One subsystem of SRR9219842.asm1 (Gibbons-Lab/2021_microbiome_course_data), a genome-scale metabolic model of an organism or community that the file does not name: 3 reactions and 4 genes.
The model file names no subsystems; reactions are grouped by the subsystem or pathway that their identifiers have in BiGG, VMH, KEGG or MetaCyc, so a group may be only a fragment of its pathway.

1. BUTCT2
   Acetoacetate + Butanoyl-CoA -> Acetoacetyl-CoA + Butyrate (n-C4:0)  (cytosol)
   Genes: k141_768_87 and k141_768_88

2. GCDH
   Glutaryl-CoA mitochondria <-> Crotonoyl-CoA + CO2 + H+  (cytosol)
   Genes: k141_363_5

3. OGDE1
   2 Oxoadipate + Lipoamide + H+ -> S-Glutaryldihydrolipoamide + CO2  (cytosol)
   Genes: k141_467_29

Genes: k141_768_87, k141_768_88, k141_363_5, k141_467_29

Subsystem: Lysine degradation